AGORA2 Escherichia coli O83 H1 str NRG 857C, a genome-scale metabolic model of Escherichia coli O83 H1 str NRG 857C: subsystems with one or two reactions

Carbon fixation pathways in prokaryotes
1. 3-Hydroxypropionyl-CoA hydro-lyase (3HPCOAHL)
   3-hydroxypropanoyl-CoA(4-) ⇌ Water + acryloyl-CoA(4-)  (cytosol)
   Genes: NRG857_11850 or NRG857_19200

Benzoate degradation
1. 3-oxoadipyl-CoA thiolase (3OXCOAT), EC 2.3.1.174
   Coenzyme A + 3-Oxoadipyl-CoA → Acetyl-CoA + Succinyl-CoA  (cytosol)

Aminobenzoate degradation
1. 4-Nitrophenyl phosphate phosphohydrolase (4NTPPH2), EC 3.1.3.1, 3.1.3.2, 3.1.3.41
   4-nitrophenyl phosphate(2-) + Water → proton + hydrogenphosphate + 4-Hydroxynitrobenzene, p-Nitrophenol  (cytosol)
   Genes: NRG857_01785
2. Acylamide aminohydrolase (BZAMAH), EC 3.5.1.4
   Benzamide + Water → benzoate + Ammonium  (cytosol)
   Genes: NRG857_01210

Methane metabolism
1. 6-phospho-3-hexuloisomerase (6P3HXI), EC 5.3.1.27
   D-arabino-6-Phospho-hex-3-ulose ⇌ D-Fructose 6-phosphate  (cytosol)
   Genes: NRG857_10055

Beta-alanine metabolism
1. Aminobutyraldehyde Dehydrogenase (ABUTD), EC 1.2.1.-, 1.2.1.19, 1.2.1.3
   4-Aminobutanal + Water + Nicotinamide adenine dinucleotide → 4-Aminobutanoate + 2 proton + Nicotinamide adenine dinucleotide - reduced  (cytosol)
   Genes: NRG857_07130
2. Aspartate 1-Decarboxylase (ASP1DC), EC 4.1.1.11, 4.1.1.15
   L-aspartate + proton → beta-alanine + Carbon dioxide  (cytosol)
   Genes: 685038.3.135.peg

Transport, extracellular
1. Benzamide diffusion extracellular to periplasm (BZAMtex)
   Benzamide [extracellular space] ⇌ Benzamide [periplasm]

Biosynthesis of siderophore group nonribosomal peptides
1. isochorismatase (ICHORT), EC 3.3.2.1
   Water + Isochorismate → 2,3-Dihydro-2,3-dihydroxybenzoate + Pyruvate  (cytosol)
   Genes: NRG857_02700 or NRG857_19090
2. 2,3-dihydro-2,3-dihydroxybenzoate dehydrogenase (DHBD), EC 1.3.1.28
   2,3-Dihydro-2,3-dihydroxybenzoate + Nicotinamide adenine dinucleotide ⇌ 2,3-Dihydroxybenzoate + proton + Nicotinamide adenine dinucleotide - reduced  (cytosol)
   Genes: NRG857_02705

Nucleotide sugar metabolism
1. Glucose-1-Phosphate Thymidylyltransferase (G1PTT), EC 2.7.7.24
   dTTP + D-Glucose 1-phosphate + proton → dTDP-glucose(2-) + Diphosphate  (cytosol)
   Genes: NRG857_18820 or NRG857_01700
2. DTDPglucose 4, 6-Dehydratase (TDPGDH), EC 4.2.1.46
   dTDP-glucose(2-) → dTDP-4-dehydro-6-deoxy-alpha-D-glucose(2-) + Water  (cytosol)
   Genes: NRG857_18815

Heparan sulfate degradation
1. B-galactosidase (Lactulose) (GALASE_LACTL)
   Water + Lactulose → D-Fructose + D-Galactose  (cytosol)
   Genes: 685038.3.330_12.peg

tRNA Charging
1. glutamyl-tRNA reductase (GLUTRR), EC 1.2.1.70
   L-Glutamyl-tRNA(Glu) + proton + Nicotinamide adenine dinucleotide phosphate - reduced → L-Glutamate 1-semialdehyde + Nicotinamide adenine dinucleotide phosphate + tRNA (Glu)  (cytosol)
   Genes: NRG857_06195
2. Glutamyl-tRNA synthetase (GLUTRS), EC 6.1.1.17
   ATP + L-glutamate + tRNA (Glu) → AMP + L-Glutamyl-tRNA(Glu) + Diphosphate  (cytosol)
   Genes: NRG857_12045

Miscellaneous
1. Carboxylic Acid Dissociation (H2CO3D), EC 4.2.1.1
   Carbon dioxide + Water ⇌ proton + Bicarbonate  (cytosol)
   Genes: NRG857_00655

Squalene and cholesterol synthesis
1. Isopentenyl-Diphosphate D-Isomerase (IPDDI), EC 5.3.3.2
   Isopentenyl diphosphate ⇌ Dimethylallyl diphosphate  (cytosol)
   Genes: NRG857_14180

Oxidative phosphorylation
1. Inorganic Diphosphatase (PPA), EC 3.6.1.1
   Water + Diphosphate → proton + 2 hydrogenphosphate  (cytosol)
   Genes: NRG857_21500

Lipoate metabolism
1. RE1944 (RE1944C), EC 2.3.1.65
   ATP + Lipoate ⇌ lipoyl-AMP(1-) + Diphosphate  (cytosol)
   Genes: NRG857_22185 or NRG857_22180

Selenoamino acid metabolism
1. Selenophosphate Synthase (SELNPS), EC 2.7.9.3
   ATP + Water + Selenide → AMP + hydrogenphosphate + Selenophosphate  (cytosol)
   Genes: NRG857_08835

Naphthalene degradation
1. Acetyl-CoA:acetoacetyl-CoA transferase, alpha subunit (EC 2.8.3.8) (SNCOAT), EC 2.8.3.-
   Naphthyl-2-methyl-succinic acid + Succinyl-CoA ⇌ Naphthyl-2-methyl-succinyl-CoA + Succinate  (cytosol)
   Genes: (NRG857_11270 or NRG857_08485) and (NRG857_08485 or NRG857_11275)